L-asparagine biosynthesis III (tRNA-dependent) in an organism or community that the file does not name
Subsystem of GCA_001314995.1 (dienerlab/2026_strain_course), a genome-scale metabolic model of an organism or community that the file does not name. It holds 6 reactions and 4 genes.

- H2O + L-Glutamine => L-Glutamate + NH3 in the cytosol. L-Glutamine amidohydrolase (EC 3.5.1.38, 3.5.1.1), encoded by CP012938_1_1389 or CP012938_1_2343.
- H2O + L-Asparagine => NH3 + L-Aspartate in the cytosol. L-Asparagine amidohydrolase (EC 3.5.1.38, 3.5.1.1), encoded by CP012938_1_1389 or CP012938_1_2343.
- L-Aspartate => NH3 + Fumarate in the cytosol. L-Aspartate ammonia-lyase (EC 4.3.1.1), encoded by CP012938_1_1389 or CP012938_1_2343 or CP012938_1_2768.
- ATP + L-Aspartate + tRNA(Asn) => H+ + AMP + PPi + Asp-tRNA(Asn) in the cytosol. L-Aspartate:tRNAAsn ligase (AMP-forming) (EC 6.1.1.23, 6.1.1.12), encoded by CP012938_1_765.
- ATP + L-Aspartate + tRNA(Asp) <=> H+ + AMP + PPi + L-Aspartyl-tRNA(Asp) in the cytosol. L-Aspartate:tRNA(Asp) ligase (AMP-forming) (EC 6.1.1.23, 6.1.1.12), encoded by CP012938_1_765.
- H2O + D-Glutamine => NH3 + D-Glutamate in the cytosol. D-Glutamine amidohydrolase (EC 3.5.1.38, 3.5.1.1), encoded by CP012938_1_1389 or CP012938_1_2343.